Porphyrin and chlorophyll metabolism in Ehrlichia chaffeensis str. Liberty
Subsystem of 1249653.3 (emmamglass/Bacterial_Pathogens_GENRE_Database), a genome-scale metabolic model of Ehrlichia chaffeensis str. Liberty. It holds 18 reactions and 18 genes.
The model file names no subsystems; reactions are grouped by the subsystem or pathway that their identifiers have in BiGG, VMH, KEGG or MetaCyc, so a group may be only a fragment of its pathway.
The model names genes by KEGG entries, such as cpas:Clopa_3724. These are probably homologs, not this organism's own genes.

1. rxn11665
   Mg-Protoporphyrin IX 13-monomethyl ester + H2O + A ⇌ 13(1)-Hydroxy-Mg-protoporphyrin IX 13-monomethyl ester + AH2  (cytosol)
   Genes: cpas:Clopa_3724 or pft:JBW_01269 or dti:Desti_0268

2. rxn11666
   13(1)-Hydroxy-Mg-protoporphyrin IX 13-monomethyl ester + A ⇌ 13(1)-Oxo-Mg-protoporphyrin IX 13-monomethyl ester + AH2  (cytosol)
   Genes: cpas:Clopa_3724 or pft:JBW_01269 or dti:Desti_0268

3. rxn11667
   13(1)-Oxo-Mg-protoporphyrin IX 13-monomethyl ester + A ⇌ Divinylprotochlorophyllide + AH2  (cytosol)
   Genes: cpas:Clopa_3724 or pft:JBW_01269 or dti:Desti_0268

4. Ferroxidase, Iron Ii:Oxygen Oxidoreductase, EC 1.16.3.1
   O2 + 4 Fe2+ + 4 H+ ⇌ 4 fe3 + 2 H2O  (cytosol)
   Genes: echa:ECHHL_0261

5. RXN-10642, EC 4.1.1.37
   UroporphyrinogenI + 4 H+ → CoproporphyrinogenI + 4 CO2  (cytosol)
   Genes: echa:ECHHL_0001

6. Magnesium-protoporphyrin IX chelatase, EC 6.6.1.1
   Mg + Protoporphyrin + H2O + ATP ⇌ Mg-protoporphyrin IX + ADP + Phosphate + 3 H+  (cytosol)
   Genes: pfg:AB870_05610

7. FCLT, EC 4.99.1.1
   Protoporphyrin + Fe2+ ⇌ Heme + 2 H+  (cytosol)
   Genes: ech:ECH_0395

8. Heme O Biosynthesis, EC 2.5.1.-
   H2O + Heme + Farnesyldiphosphate ⇌ PPi + H+ + hemeO  (cytosol)
   Genes: ech:ECH_1004

9. rxn05121
   hemeO ⇌ hemeA  (cytosol)
   Genes: ech:ECH_0294

10. Anaerobic Cobalt Chelatase, EC 4.99.1.3
   Co2+ + Sirohydrochlorin ⇌ Cobalt-precorrin 2 + 2 H+  (cytosol)
   Genes: kal:KALB_1452

11. Glutamate--Trna Ligase, EC 6.1.1.17, 6.1.1.24
   tRNA-Glu + ATP + L-Glutamate ⇌ L-Glutamyl-tRNA-Glu + PPi + AMP + H+  (cytosol)
   Genes: ech:ECH_0208 or ech:ECH_0605

12. alpha-ribazole 5-phosphate phosphatase, EC 3.1.3.73
   alpha-Ribazole 5'-phosphate + H2O → alpha-Ribazole + Phosphate  (cytosol)
   Genes: kre:GWK63_00375

13. (S)-4-Amino-5-oxopentanoate 4,5-aminomutase, EC 5.4.3.8
   L-Glutamate1-semialdehyde ⇌ 5-Aminolevulinate  (cytosol)
   Genes: snr:SNOUR_37845

14. 5-Aminolevulinate hydro-lyase(adding 5-aminolevulinate and, EC 4.2.1.24
   2 5-Aminolevulinate → 2 H2O + H+ + Porphobilinogen  (cytosol)
   Genes: ech:ECH_0821

15. (4-[2-carboxyethyl]-3-[carboxymethyl]pyrrol-2-yl)methyltransferase (hydrolysing), EC 2.5.1.61, 4.3.1.8
   4 Porphobilinogen + H2O → Hydroxymethylbilane + 4 NH3  (cytosol)
   Genes: echl:ECHLIB_0432

16. Hydroxymethylbilane hydro-lyase(cyclizing), EC 4.2.1.75
   Hydroxymethylbilane ⇌ H2O + UroporphyrinogenIII  (cytosol)
   Genes: ech:ECH_0480

17. Uroporphyrinogen Iii Decarboxylase, EC 4.1.1.37
   UroporphyrinogenIII + 4 H+ → 4 CO2 + CoproporphyrinogenIII  (cytosol)
   Genes: echa:ECHHL_0001

18. Coproporphyrinogen Iii Oxidase, EC 1.3.3.3
   O2 + 2 H+ + CoproporphyrinogenIII → ProtoporphyrinogenIX + 2 H2O + 2 CO2  (cytosol)
   Genes: ech:ECH_0591